AGORA2 Pseudomonas aeruginosa PA45: Pentose and glucuronate interconversions
Organism: Pseudomonas aeruginosa PA45
12 reactions and 20 genes.
Reactions are grouped by the subsystem they have in other AGORA2 strains.

1. 2,5-dioxopentanoate:NADP+ 5-oxidoreductase (25DOPOX), EC 1.2.1.3, 1.2.1.26
   2,5-Dioxopentanoate + Water + Nicotinamide adenine dinucleotide phosphate <=> 2-Oxoglutarate + 2 proton + Nicotinamide adenine dinucleotide phosphate - reduced  (cytoplasm)
   Genes: H734_RS01620
   MetaNetX MNXR5727

2. arabinose-5-phosphate isomerase (A5PISO), EC 5.3.1.13
   D-ribulose 5-phosphate(2-) <=> D-Arabinose 5-phosphate  (cytoplasm)
   Genes: H734_RS20520
   MetaNetX MNXR300

3. L-arabinose isomerase (ARAI), EC 5.3.1.4
   L-arabinose <=> L-Ribulose  (cytoplasm)
   Genes: H734_RS26225 or H734_RS14100 or H734_RS13895 or H734_RS08055 or H734_RS06770
   MetaNetX MNXR5440

4. 2-deoxy-D-gluconate 3-dehydrogenase (DGC3D2)
   2-Dehydro-3-deoxy-D-gluconate + Nicotinamide adenine dinucleotide <=> 2,5-Diketo-3-deoxy-D-gluconate + proton + Nicotinamide adenine dinucleotide - reduced  (cytoplasm)
   Genes: H734_RS16940 or WP_003123438.1

5. 2-deoxy-D-gluconate 3-dehydrogenase (DOGDH)
   2-Deoxy-D-gluconate + Nicotinamide adenine dinucleotide <=> 3-Dehydro-2-deoxy-D-gluconate + proton + Nicotinamide adenine dinucleotide - reduced  (cytoplasm)
   Genes: H734_RS16940

6. D ribose aldose ketose isomerase (DRIBI)
   D-ribose <=> D-ribulose  (cytoplasm)
   Genes: H734_RS11880
   MetaNetX MNXR71594

7. D-Gluconate:NAD+ 5-oxidoreductase (GLCNOR)
   D-gluconate + Nicotinamide adenine dinucleotide <=> 5-Dehydro-D-gluconate + proton + Nicotinamide adenine dinucleotide - reduced  (cytoplasm)
   Genes: H734_RS06555

8. ATP:D-ribulose-5-phosphate 1-phosphotransferase (PRKIN), EC 2.7.1.19
   ATP + D-ribulose 5-phosphate(2-) <=> ADP + proton + D-Ribulose 1,5-bisphosphate  (cytoplasm)
   Genes: H734_RS05195
   MetaNetX MNXR8268

9. L-ribulose-5-phosphate 3-epimerase (RB5PE)
   L-Ribulose 5-phosphate <=> L-Xylulose 5-phosphate  (cytoplasm)
   Genes: 1295076.3.6035_38.peg
   MetaNetX MNXR5347

10. Rhamnulose-1-phosphate aldolase (xylulose-1-phosphate) (RMPA2), EC 4.1.2.19
   L-Xylulose 1-phosphate => Dihydroxyacetone phosphate + glycolaldehyde  (cytoplasm)
   Genes: H734_RS14435
   MetaNetX MNXR55400

11. UDPglucoseNAD+ oxidoreductase (UDPGDr), EC 1.1.1.22
   Water + 2 Nicotinamide adenine dinucleotide + UDPglucose <=> 3 proton + 2 Nicotinamide adenine dinucleotide - reduced + UDP-D-glucuronate  (cytoplasm)
   Genes: H734_RS14140 or WP_003119536.1 or H734_RS05530 or WP_003118550.1
   MetaNetX MNXR70030

12. xylose isomerase (XYLI1), EC 5.3.1.5
   aldehydo-D-xylose <=> D-xylulose  (cytoplasm)
   Genes: H734_RS22460 or WP_003100194.1
   MetaNetX MNXR93714

Genes: H734_RS01620, H734_RS20520, H734_RS26225, H734_RS14100, H734_RS13895, H734_RS08055, H734_RS06770, H734_RS16940, WP_003123438.1, H734_RS11880, H734_RS06555, H734_RS05195, 1295076.3.6035_38.peg, H734_RS14435, H734_RS14140, WP_003119536.1, H734_RS05530, WP_003118550.1, H734_RS22460, WP_003100194.1